One subsystem of (+DemandPHBrxns)_Model (EnuhBlaise/Halomonas-elongata-Genome-Scale-Model), a genome-scale metabolic model of an organism or community that the file does not name: 175 reactions and 24 genes (part 2 of 2).
The model file names no subsystems; reactions are grouped by the subsystem or pathway that their identifiers have in BiGG, VMH, KEGG or MetaCyc, so a group may be only a fragment of its pathway.

93. Glycerol-3-phosphate acyltransferase (C14:1), EC 2.3.1.15
   Glycerol 3-phosphate + Cis-tetradec-7-enoyl-[acyl-carrier protein] (n-C14:1) -> 1-tetradec-7-enoyl-sn-glycerol 3-phosphate + Acyl carrier protein  (cytosol)
   Genes: fig_6666666_879901_peg_1977

94. Glycerol-3-phosphate acyltransferase (C16:0), EC 2.3.1.15
   Glycerol 3-phosphate + Palmitoyl-ACP (n-C16:0ACP) -> 1-hexadecanoyl-sn-glycerol 3-phosphate + Acyl carrier protein  (cytosol)
   Genes: fig_6666666_879901_peg_1977 or fig_6666666_879901_peg_2051 or fig_6666666_879901_peg_2778

95. Glycerol-3-phosphate acyltransferase (C16:1), EC 2.3.1.15
   Glycerol 3-phosphate + Cis-hexadec-9-enoyl-[acyl-carrier protein] (n-C16:1) -> 1-hexadec-9-enoyl-sn-glycerol 3-phosphate + Acyl carrier protein  (cytosol)
   Genes: fig_6666666_879901_peg_1977 or fig_6666666_879901_peg_2051 or fig_6666666_879901_peg_2778

96. Glycerol-3-phosphate acyltransferase (C18:0), EC 2.3.1.15
   Glycerol 3-phosphate + Octadecanoyl-ACP (n-C18:0ACP) -> 1-octadecanoyl-sn-glycerol 3-phosphate + Acyl carrier protein  (cytosol)
   Genes: fig_6666666_879901_peg_1977 or fig_6666666_879901_peg_2051 or fig_6666666_879901_peg_2778

97. Glycerol-3-phosphate acyltransferase (C18:1), EC 2.3.1.15
   Glycerol 3-phosphate + Cis-octadec-11-enoyl-[acyl-carrier protein] (n-C18:1) -> 1-octadec-11-enoyl-sn-glycerol 3-phosphate + Acyl carrier protein  (cytosol)
   Genes: fig_6666666_879901_peg_1977 or fig_6666666_879901_peg_2051 or fig_6666666_879901_peg_2778

98. Glycerol-3-phosphate dehydrogenase (NAD), EC 1.1.1.94
   Glycerol 3-phosphate + Nicotinamide adenine dinucleotide <-> Dihydroxyacetone phosphate + H+ + Nicotinamide adenine dinucleotide - reduced  (cytosol)
   Genes: fig_6666666_879901_peg_1036

99. Glycerophosphodiester phosphodiesterase (Glycerophosphoethanolamine), EC 3.1.4.46
   Sn-Glycero-3-phosphoethanolamine + H2O -> Ethanolamine + Glycerol 3-phosphate + H+  (cytosol)
   Genes: fig_6666666_879901_peg_3755 or fig_6666666_879901_peg_390 or fig_6666666_879901_peg_800

100. Glycerophosphodiester phosphodiesterase (Glycerophosphoserine), EC 3.1.4.46
   Glycerophosphoserine + H2O -> Glycerol 3-phosphate + H+ + L-Serine  (cytosol)
   Genes: fig_6666666_879901_peg_3755 or fig_6666666_879901_peg_390 or fig_6666666_879901_peg_800

101. Glycerophosphodiester phosphodiesterase (Glycerophosphoglycerol), EC 3.1.4.46
   Glycerophosphoglycerol + H2O -> Glycerol + Glycerol 3-phosphate + H+  (cytosol)
   Genes: fig_6666666_879901_peg_3755 or fig_6666666_879901_peg_390 or fig_6666666_879901_peg_800

102. Glycerophosphodiester phosphodiesterase (Glycerophosphoinositol), EC 3.1.4.44
   Sn-Glycero-3-phospho-1-inositol + H2O -> Glycerol 3-phosphate + H+ + Myo-Inositol  (cytosol)
   Genes: fig_6666666_879901_peg_3755 or fig_6666666_879901_peg_390 or fig_6666666_879901_peg_800

103. Phosphatidylglycerol phosphate phosphatase (periplasm, n-C14:0), EC 3.1.3.27
   H2O + Phosphatidylglycerophosphate (didodecanoyl, n-C12:0) -> Phosphatidylglycerol (didodecanoyl, n-C12:0) + Phosphate  (periplasm)
   Genes: fig_6666666_879901_peg_2758

104. Cardiolipin synthase (periplasmic, n-C12:0)
   2 Phosphatidylglycerol (didodecanoyl, n-C12:0) <-> Cardiolipin (tetradodecanoyl, n-C12:0) + Glycerol  (periplasm)
   Genes: fig_6666666_879901_peg_158 or fig_6666666_879901_peg_2779

105. Cardiolipin hydrolase (periplasm, n-C12:0)
   Cardiolipin (tetradodecanoyl, n-C12:0) + H2O -> H+ + 1,2-didodecanoyl-sn-glycerol 3-phosphate + Phosphatidylglycerol (didodecanoyl, n-C12:0)  (periplasm)

106. Phospholipase A2 (phosphatidate, n-C12:0) (periplasm), EC 3.1.1.4
   H2O + 1,2-didodecanoyl-sn-glycerol 3-phosphate -> 1-dodecanoyl-sn-glycerol 3-phosphate + Dodecanoate (n-C12:0) + H+  (periplasm)
   Genes: fig_6666666_879901_peg_1706

107. Lysophospholipase L1 (2-acylglycerophosphotidate, n-C12:0) (periplasm), EC 3.1.1.5
   1-dodecanoyl-sn-glycerol 3-phosphate + H2O -> Dodecanoate (n-C12:0) + Glycerol 3-phosphate + H+  (periplasm)
   Genes: fig_6666666_879901_peg_2736

108. Phospholipase A1 (phosphatidylglycerol, n-C12:0) (periplasm)
   H2O + Phosphatidylglycerol (didodecanoyl, n-C12:0) -> 2-Acyl-sn-glycero-3-phosphoglycerol (n-C12:0) + Dodecanoate (n-C12:0) + H+  (periplasm)
   Genes: fig_6666666_879901_peg_1706

109. Phospholipase A2 (phosphatidylglycerol, n-C12:0) (periplasm)
   H2O + Phosphatidylglycerol (didodecanoyl, n-C12:0) -> 1-Acyl-sn-glycero-3-phosphoglycerol (n-C12:0) + Dodecanoate (n-C12:0) + H+  (periplasm)
   Genes: fig_6666666_879901_peg_1706

110. Lysophospholipase L1 (2-acylglycerophosphoglycerol, n-C12:0) (periplasm)
   1-Acyl-sn-glycero-3-phosphoglycerol (n-C12:0) + H2O -> Dodecanoate (n-C12:0) + Glycerophosphoglycerol + H+  (periplasm)
   Genes: fig_6666666_879901_peg_2736

111. Cardiolipin synthase (periplasmic, n-C16:0)
   2 Phosphatidylglycerol (dihexadecanoyl, n-C16:0) <-> Cardiolipin (tetrahexadecanoyl, n-C16:0) + Glycerol  (periplasm)
   Genes: fig_6666666_879901_peg_158 or fig_6666666_879901_peg_2779

112. Cardiolipin hydrolase (periplasm, n-C16:0)
   Cardiolipin (tetrahexadecanoyl, n-C16:0) + H2O -> H+ + 1,2-dihexadecanoyl-sn-glycerol 3-phosphate + Phosphatidylglycerol (dihexadecanoyl, n-C16:0)  (periplasm)

113. Phospholipase A2 (phosphatidate, n-C16:0) (periplasm), EC 3.1.1.4
   H2O + 1,2-dihexadecanoyl-sn-glycerol 3-phosphate -> 1-hexadecanoyl-sn-glycerol 3-phosphate + H+ + Hexadecanoate (n-C16:0)  (periplasm)
   Genes: fig_6666666_879901_peg_1706

114. Lysophospholipase L1 (2-acylglycerophosphotidate, n-C16:0) (periplasm), EC 3.1.1.5
   1-hexadecanoyl-sn-glycerol 3-phosphate + H2O -> Glycerol 3-phosphate + H+ + Hexadecanoate (n-C16:0)  (periplasm)
   Genes: fig_6666666_879901_peg_2736

115. Phospholipase A1 (phosphatidylglycerol, n-C16:0) (periplasm)
   H2O + Phosphatidylglycerol (dihexadecanoyl, n-C16:0) -> 2-Acyl-sn-glycero-3-phosphoglycerol (n-C16:0) + H+ + Hexadecanoate (n-C16:0)  (periplasm)
   Genes: fig_6666666_879901_peg_1706

116. Phospholipase A2 (phosphatidylglycerol, n-C16:0) (periplasm)
   H2O + Phosphatidylglycerol (dihexadecanoyl, n-C16:0) -> 1-Acyl-sn-glycero-3-phosphoglycerol (n-C16:0) + H+ + Hexadecanoate (n-C16:0)  (periplasm)
   Genes: fig_6666666_879901_peg_1706

117. Lysophospholipase L1 (2-acylglycerophosphoglycerol, n-C16:0) (periplasm)
   1-Acyl-sn-glycero-3-phosphoglycerol (n-C16:0) + H2O -> Glycerophosphoglycerol + H+ + Hexadecanoate (n-C16:0)  (periplasm)
   Genes: fig_6666666_879901_peg_2736

118. Cardiolipin synthase (periplasmic, n-C16:1)
   2 Phosphatidylglycerol (dihexadec-9-enoyl, n-C16:1) <-> Cardiolipin (tetrahexadec-9-enoyl, n-C16:1) + Glycerol  (periplasm)
   Genes: fig_6666666_879901_peg_158 or fig_6666666_879901_peg_2779

119. Cardiolipin hydrolase (periplasm, n-C16:1)
   Cardiolipin (tetrahexadec-9-enoyl, n-C16:1) + H2O -> H+ + 1,2-dihexadec-9-enoyl-sn-glycerol 3-phosphate + Phosphatidylglycerol (dihexadec-9-enoyl, n-C16:1)  (periplasm)

120. Phospholipase A2 (phosphatidate, n-C16:1) (periplasm)
   H2O + 1,2-dihexadec-9-enoyl-sn-glycerol 3-phosphate -> 1-hexadec-9-enoyl-sn-glycerol 3-phosphate + H+ + Hexadecenoate (n-C16:1)  (periplasm)
   Genes: fig_6666666_879901_peg_1706

121. Lysophospholipase L1 (2-acylglycerophosphotidate, n-C16:1) (periplasm)
   1-hexadec-9-enoyl-sn-glycerol 3-phosphate + H2O -> Glycerol 3-phosphate + H+ + Hexadecenoate (n-C16:1)  (periplasm)
   Genes: fig_6666666_879901_peg_2736

122. Phospholipase A1 (phosphatidylglycerol, n-C16:1) (periplasm)
   H2O + Phosphatidylglycerol (dihexadec-9-enoyl, n-C16:1) -> 2-Acyl-sn-glycero-3-phosphoglycerol (n-C16:1) + H+ + Hexadecenoate (n-C16:1)  (periplasm)
   Genes: fig_6666666_879901_peg_1706

123. Phospholipase A2 (phosphatidylglycerol, n-C16:1) (periplasm)
   H2O + Phosphatidylglycerol (dihexadec-9-enoyl, n-C16:1) -> 1-Acyl-sn-glycero-3-phosphoglycerol (n-C16:1) + H+ + Hexadecenoate (n-C16:1)  (periplasm)
   Genes: fig_6666666_879901_peg_1706

124. Lysophospholipase L1 (2-acylglycerophosphoglycerol, n-C16:1) (periplasm)
   1-Acyl-sn-glycero-3-phosphoglycerol (n-C16:1) + H2O -> Glycerophosphoglycerol + H+ + Hexadecenoate (n-C16:1)  (periplasm)
   Genes: fig_6666666_879901_peg_2736

125. Cardiolipin synthase (periplasmic, n-C18:0)
   2 Phosphatidylglycerol (dioctadecanoyl, n-C18:0) <-> Cardiolipin (tetraoctadecanoyl, n-C18:0) + Glycerol  (periplasm)
   Genes: fig_6666666_879901_peg_158 or fig_6666666_879901_peg_2779

126. Cardiolipin hydrolase (periplasm, n-C18:0)
   Cardiolipin (tetraoctadecanoyl, n-C18:0) + H2O -> H+ + 1,2-dioctadecanoyl-sn-glycerol 3-phosphate + Phosphatidylglycerol (dioctadecanoyl, n-C18:0)  (periplasm)

127. Phospholipase A2 (phosphatidate, n-C18:0) (periplasm), EC 3.1.1.4
   H2O + 1,2-dioctadecanoyl-sn-glycerol 3-phosphate -> 1-octadecanoyl-sn-glycerol 3-phosphate + H+ + Octadecanoate (n-C18:0)  (periplasm)
   Genes: fig_6666666_879901_peg_1706

128. Lysophospholipase L1 (2-acylglycerophosphotidate, n-C18:0) (periplasm), EC 3.1.1.5
   1-octadecanoyl-sn-glycerol 3-phosphate + H2O -> Glycerol 3-phosphate + H+ + Octadecanoate (n-C18:0)  (periplasm)
   Genes: fig_6666666_879901_peg_2736

129. Phospholipase A1 (phosphatidylglycerol, n-C18:0) (periplasm)
   H2O + Phosphatidylglycerol (dioctadecanoyl, n-C18:0) -> 2-Acyl-sn-glycero-3-phosphoglycerol (n-C18:0) + H+ + Octadecanoate (n-C18:0)  (periplasm)
   Genes: fig_6666666_879901_peg_1706

130. Phospholipase A2 (phosphatidylglycerol, n-C18:0) (periplasm)
   H2O + Phosphatidylglycerol (dioctadecanoyl, n-C18:0) -> 1-Acyl-sn-glycero-3-phosphoglycerol (n-C18:0) + H+ + Octadecanoate (n-C18:0)  (periplasm)
   Genes: fig_6666666_879901_peg_1706

131. Lysophospholipase L1 (2-acylglycerophosphoglycerol, n-C18:0) (periplasm)
   1-Acyl-sn-glycero-3-phosphoglycerol (n-C18:0) + H2O -> Glycerophosphoglycerol + H+ + Octadecanoate (n-C18:0)  (periplasm)
   Genes: fig_6666666_879901_peg_2736

132. Cardiolipin synthase (periplasmic, n-C18:1)
   2 Phosphatidylglycerol (dioctadec-11-enoyl, n-C18:1) <-> Cardiolipin (tetraoctadec-11-enoyl, n-C18:1) + Glycerol  (periplasm)
   Genes: fig_6666666_879901_peg_158 or fig_6666666_879901_peg_2779

133. Cardiolipin hydrolase (periplasm, n-C18:1)
   Cardiolipin (tetraoctadec-11-enoyl, n-C18:1) + H2O -> H+ + 1,2-dioctadec-11-enoyl-sn-glycerol 3-phosphate + Phosphatidylglycerol (dioctadec-11-enoyl, n-C18:1)  (periplasm)

134. Phospholipase A2 (phosphatidate, n-C18:1) (periplasm)
   H2O + 1,2-dioctadec-11-enoyl-sn-glycerol 3-phosphate -> 1-octadec-11-enoyl-sn-glycerol 3-phosphate + H+ + Octadecenoate (n-C18:1)  (periplasm)
   Genes: fig_6666666_879901_peg_1706

135. Lysophospholipase L1 (2-acylglycerophosphotidate, n-C18:1) (periplasm)
   1-octadec-11-enoyl-sn-glycerol 3-phosphate + H2O -> Glycerol 3-phosphate + H+ + Octadecenoate (n-C18:1)  (periplasm)
   Genes: fig_6666666_879901_peg_2736

136. Phospholipase A1 (phosphatidylglycerol, n-C18:1) (periplasm)
   H2O + Phosphatidylglycerol (dioctadec-11-enoyl, n-C18:1) -> 2-Acyl-sn-glycero-3-phosphoglycerol (n-C18:1) + H+ + Octadecenoate (n-C18:1)  (periplasm)
   Genes: fig_6666666_879901_peg_1706

137. Phospholipase A2 (phosphatidylglycerol, n-C18:1) (periplasm)
   H2O + Phosphatidylglycerol (dioctadec-11-enoyl, n-C18:1) -> 1-Acyl-sn-glycero-3-phosphoglycerol (n-C18:1) + H+ + Octadecenoate (n-C18:1)  (periplasm)
   Genes: fig_6666666_879901_peg_1706

138. Lysophospholipase L1 (2-acylglycerophosphoglycerol, n-C18:1) (periplasm)
   1-Acyl-sn-glycero-3-phosphoglycerol (n-C18:1) + H2O -> Glycerophosphoglycerol + H+ + Octadecenoate (n-C18:1)  (periplasm)
   Genes: fig_6666666_879901_peg_2736

139. Phosphatidylglycerol phosphate phosphatase (periplasm, n-C14:0)
   H2O + Phosphatidylglycerophosphate (ditetradecanoyl, n-C14:0) -> Phosphatidylglycerol (ditetradecanoyl, n-C14:0) + Phosphate  (periplasm)

140. Phospholipase A1 (phosphatidylglycerol, n-C14:0) (periplasm)
   H2O + Phosphatidylglycerol (ditetradecanoyl, n-C14:0) -> 2-Acyl-sn-glycero-3-phosphoglycerol (n-C14:0) + H+ + Tetradecanoate (n-C14:0)  (periplasm)
   Genes: fig_6666666_879901_peg_1706

141. Phospholipase A2 (phosphatidylglycerol, n-C14:0) (periplasm)
   H2O + Phosphatidylglycerol (ditetradecanoyl, n-C14:0) -> 1-Acyl-sn-glycero-3-phosphoglycerol (n-C14:0) + H+ + Tetradecanoate (n-C14:0)  (periplasm)
   Genes: fig_6666666_879901_peg_1706

142. Lysophospholipase L1 (2-acylglycerophosphoglycerol, n-C14:0) (periplasm)
   1-Acyl-sn-glycero-3-phosphoglycerol (n-C14:0) + H2O -> Glycerophosphoglycerol + H+ + Tetradecanoate (n-C14:0)  (periplasm)
   Genes: fig_6666666_879901_peg_2736

143. Phosphatidylglycerol phosphate phosphatase (periplasm, n-C14:1)
   H2O + Phosphatidylglycerophosphate (ditetradec-7-enoyl, n-C14:1) -> Phosphatidylglycerol (ditetradec-7-enoyl, n-C14:1) + Phosphate  (periplasm)

144. Phospholipase A1 (phosphatidylglycerol, n-C14:1) (periplasm)
   H2O + Phosphatidylglycerol (ditetradec-7-enoyl, n-C14:1) -> 2-Acyl-sn-glycero-3-phosphoglycerol (n-C14:1) + H+ + Tetradecenoate (n-C14:1)  (periplasm)
   Genes: fig_6666666_879901_peg_1706

145. Phospholipase A2 (phosphatidylglycerol, n-C14:1) (periplasm)
   H2O + Phosphatidylglycerol (ditetradec-7-enoyl, n-C14:1) -> 1-Acyl-sn-glycero-3-phosphoglycerol (n-C14:1) + H+ + Tetradecenoate (n-C14:1)  (periplasm)
   Genes: fig_6666666_879901_peg_1706

146. Lysophospholipase L1 (2-acylglycerophosphoglycerol, n-C14:1) (periplasm)
   1-Acyl-sn-glycero-3-phosphoglycerol (n-C14:1) + H2O -> Glycerophosphoglycerol + H+ + Tetradecenoate (n-C14:1)  (periplasm)
   Genes: fig_6666666_879901_peg_2736

147. Phosphatidylglycerol phosphate phosphatase (periplasm, n-C16:0), EC 3.1.3.27
   H2O + Phosphatidylglycerophosphate (dihexadecanoyl, n-C16:0) -> Phosphatidylglycerol (dihexadecanoyl, n-C16:0) + Phosphate  (periplasm)
   Genes: fig_6666666_879901_peg_2758

148. Phosphatidylglycerol phosphate phosphatase (periplasm, n-C16:1), EC 3.1.3.27
   H2O + Phosphatidylglycerophosphate (dihexadec-9-enoyl, n-C16:1) -> Phosphatidylglycerol (dihexadec-9-enoyl, n-C16:1) + Phosphate  (periplasm)
   Genes: fig_6666666_879901_peg_2758

149. Phosphatidylglycerol phosphate phosphatase (periplasm, n-C18:0), EC 3.1.3.27
   H2O + Phosphatidylglycerophosphate (dioctadecanoyl, n-C18:0) -> Phosphatidylglycerol (dioctadecanoyl, n-C18:0) + Phosphate  (periplasm)
   Genes: fig_6666666_879901_peg_2758

150. Phosphatidylglycerol phosphate phosphatase (periplasm, n-C18:1), EC 3.1.3.27
   H2O + Phosphatidylglycerophosphate (dioctadec-11-enoyl, n-C18:1) -> Phosphatidylglycerol (dioctadec-11-enoyl, n-C18:1) + Phosphate  (periplasm)
   Genes: fig_6666666_879901_peg_2758

151. Phospholipase A1 (phosphatidylethanolamine, n-C12:0) (periplasm)
   H2O + Phosphatidylethanolamine (didodecanoyl, n-C12:0) -> 2-Acyl-sn-glycero-3-phosphoethanolamine (n-C12:0) + Dodecanoate (n-C12:0) + H+  (periplasm)
   Genes: fig_6666666_879901_peg_1706

152. Phospholipase A1 (phosphatidylethanolamine, n-C14:0) (periplasm)
   H2O + Phosphatidylethanolamine (ditetradecanoyl, n-C14:0) -> 2-Acyl-sn-glycero-3-phosphoethanolamine (n-C14:0) + H+ + Tetradecanoate (n-C14:0)  (periplasm)
   Genes: fig_6666666_879901_peg_1706

153. Phospholipase A1 (phosphatidylethanolamine, n-C14:1) (periplasm)
   H2O + Phosphatidylethanolamine (ditetradec-7-enoyl, n-C14:1) -> 2-Acyl-sn-glycero-3-phosphoethanolamine (n-C14:1) + H+ + Tetradecenoate (n-C14:1)  (periplasm)
   Genes: fig_6666666_879901_peg_1706

154. Phospholipase A1 (phosphatidylethanolamine, n-C16:0) (periplasm), EC 3.1.1.32
   H2O + Phosphatidylethanolamine (dihexadecanoyl, n-C16:0) -> 2-Acyl-sn-glycero-3-phosphoethanolamine (n-C16:0) + H+ + Hexadecanoate (n-C16:0)  (periplasm)
   Genes: fig_6666666_879901_peg_1706

155. Phospholipase A1 (phosphatidylethanolamine, n-C16:1) (periplasm)
   H2O + Phosphatidylethanolamine (dihexadec-9enoyl, n-C16:1) -> 2-Acyl-sn-glycero-3-phosphoethanolamine (n-C16:1) + H+ + Hexadecenoate (n-C16:1)  (periplasm)
   Genes: fig_6666666_879901_peg_1706

156. Phospholipase A1 (phosphatidylethanolamine, n-C18:0) (periplasm), EC 3.1.1.32
   H2O + Phosphatidylethanolamine (dioctadecanoyl, n-C18:0) -> 2-Acyl-sn-glycero-3-phosphoethanolamine (n-C18:0) + H+ + Octadecanoate (n-C18:0)  (periplasm)
   Genes: fig_6666666_879901_peg_1706

157. Phospholipase A1 (phosphatidylethanolamine, n-C18:1) (periplasm)
   H2O + Phosphatidylethanolamine (dioctadec-11-enoyl, n-C18:1) -> 2-Acyl-sn-glycero-3-phosphoethanolamine (n-C18:1) + H+ + Octadecenoate (n-C18:1)  (periplasm)
   Genes: fig_6666666_879901_peg_1706

158. Phospholipase A2 (phosphatidate, n-C14:0) (periplasm), EC 3.1.1.4
   H2O + 1,2-ditetradecanoyl-sn-glycerol 3-phosphate -> 1-tetradecanoyl-sn-glycerol 3-phosphate + H+ + Tetradecanoate (n-C14:0)  (periplasm)
   Genes: fig_6666666_879901_peg_1706

159. Lysophospholipase L1 (2-acylglycerophosphotidate, n-C14:0) (periplasm), EC 3.1.1.5
   1-tetradecanoyl-sn-glycerol 3-phosphate + H2O -> Glycerol 3-phosphate + H+ + Tetradecanoate (n-C14:0)  (periplasm)
   Genes: fig_6666666_879901_peg_2736

160. Phospholipase A2 (phosphatidate, n-C14:1) (periplasm), EC 3.1.1.4
   H2O + 1,2-ditetradec-7-enoyl-sn-glycerol 3-phosphate -> 1-tetradec-7-enoyl-sn-glycerol 3-phosphate + H+ + Tetradecenoate (n-C14:1)  (periplasm)
   Genes: fig_6666666_879901_peg_1706

161. Lysophospholipase L1 (2-acylglycerophosphotidate, n-C14:1) (periplasm), EC 3.1.1.5
   1-tetradec-7-enoyl-sn-glycerol 3-phosphate + H2O -> Glycerol 3-phosphate + H+ + Tetradecenoate (n-C14:1)  (periplasm)
   Genes: fig_6666666_879901_peg_2736

162. Phospholipase A2 (phosphatidylethanolamine, n-C12:0) (periplasm)
   H2O + Phosphatidylethanolamine (didodecanoyl, n-C12:0) -> 1-Acyl-sn-glycero-3-phosphoethanolamine (n-C12:0) + Dodecanoate (n-C12:0) + H+  (periplasm)
   Genes: fig_6666666_879901_peg_1706

163. Lysophospholipase L1 (2-acylglycerophosphoethanolamine, n-C12:0) (periplasm)
   1-Acyl-sn-glycero-3-phosphoethanolamine (n-C12:0) + H2O -> Dodecanoate (n-C12:0) + Sn-Glycero-3-phosphoethanolamine + H+  (periplasm)
   Genes: fig_6666666_879901_peg_2736

164. Phospholipase A2 (phosphatidylethanolamine, n-C14:0) (periplasm)
   H2O + Phosphatidylethanolamine (ditetradecanoyl, n-C14:0) -> 1-Acyl-sn-glycero-3-phosphoethanolamine (n-C14:0) + H+ + Tetradecanoate (n-C14:0)  (periplasm)
   Genes: fig_6666666_879901_peg_1706

165. Lysophospholipase L1 (2-acylglycerophosphoethanolamine, n-C14:0) (periplasm)
   1-Acyl-sn-glycero-3-phosphoethanolamine (n-C14:0) + H2O -> Sn-Glycero-3-phosphoethanolamine + H+ + Tetradecanoate (n-C14:0)  (periplasm)
   Genes: fig_6666666_879901_peg_2736

166. Phospholipase A2 (phosphatidylethanolamine, n-C14:1) (periplasm)
   H2O + Phosphatidylethanolamine (ditetradec-7-enoyl, n-C14:1) -> 1-Acyl-sn-glycero-3-phosphoethanolamine (n-C14:1) + H+ + Tetradecenoate (n-C14:1)  (periplasm)
   Genes: fig_6666666_879901_peg_1706

167. Lysophospholipase L1 (2-acylglycerophosphoethanolamine, n-C14:1) (periplasm)
   1-Acyl-sn-glycero-3-phosphoethanolamine (n-C14:1) + H2O -> Sn-Glycero-3-phosphoethanolamine + H+ + Tetradecenoate (n-C14:1)  (periplasm)
   Genes: fig_6666666_879901_peg_2736

168. Phospholipase A2 (phosphatidylethanolamine, n-C16:0) (periplasm)
   H2O + Phosphatidylethanolamine (dihexadecanoyl, n-C16:0) -> 1-Acyl-sn-glycero-3-phosphoethanolamine (n-C16:0) + H+ + Hexadecanoate (n-C16:0)  (periplasm)
   Genes: fig_6666666_879901_peg_1706

169. Lysophospholipase L1 (2-acylglycerophosphoethanolamine, n-C16:0) (periplasm)
   1-Acyl-sn-glycero-3-phosphoethanolamine (n-C16:0) + H2O -> Sn-Glycero-3-phosphoethanolamine + H+ + Hexadecanoate (n-C16:0)  (periplasm)
   Genes: fig_6666666_879901_peg_2736

170. Phospholipase A2 (phosphatidylethanolamine, n-C16:1) (periplasm)
   H2O + Phosphatidylethanolamine (dihexadec-9enoyl, n-C16:1) -> 1-Acyl-sn-glycero-3-phosphoethanolamine (n-C16:1) + H+ + Hexadecenoate (n-C16:1)  (periplasm)
   Genes: fig_6666666_879901_peg_1706

171. Lysophospholipase L1 (2-acylglycerophosphoethanolamine, n-C16:1) (periplasm)
   1-Acyl-sn-glycero-3-phosphoethanolamine (n-C16:1) + H2O -> Sn-Glycero-3-phosphoethanolamine + H+ + Hexadecenoate (n-C16:1)  (periplasm)
   Genes: fig_6666666_879901_peg_2736

172. Phospholipase A2 (phosphatidylethanolamine, n-C18:0) (periplasm)
   H2O + Phosphatidylethanolamine (dioctadecanoyl, n-C18:0) -> 1-Acyl-sn-glycero-3-phosphoethanolamine (n-C18:0) + H+ + Octadecanoate (n-C18:0)  (periplasm)
   Genes: fig_6666666_879901_peg_1706

173. Lysophospholipase L1 (2-acylglycerophosphoethanolamine, n-C18:0) (periplasm)
   1-Acyl-sn-glycero-3-phosphoethanolamine (n-C18:0) + H2O -> Sn-Glycero-3-phosphoethanolamine + H+ + Octadecanoate (n-C18:0)  (periplasm)
   Genes: fig_6666666_879901_peg_2736

174. Phospholipase A2 (phosphatidylethanolamine, n-C18:1) (periplasm)
   H2O + Phosphatidylethanolamine (dioctadec-11-enoyl, n-C18:1) -> 1-Acyl-sn-glycero-3-phosphoethanolamine (n-C18:1) + H+ + Octadecenoate (n-C18:1)  (periplasm)
   Genes: fig_6666666_879901_peg_1706

175. Lysophospholipase L1 (2-acylglycerophosphoethanolamine, n-C18:1) (periplasm)
   1-Acyl-sn-glycero-3-phosphoethanolamine (n-C18:1) + H2O -> Sn-Glycero-3-phosphoethanolamine + H+ + Octadecenoate (n-C18:1)  (periplasm)
   Genes: fig_6666666_879901_peg_2736

Subsystem: Glycerophospholipid metabolism